Organism: Neisseria cinerea ATCC 14685
Category: Metabolite Pathway / Metabolic
Propagated by homology from SMP0001001

Summary
The biosynthesis of shikimate starts with D-Erythrose-4-phosphate getting transformed into 3-deoxy-D-arabino-heptulosonate-7-phosphate through a phospho-2-dehydro-3-deoxyheptonate aldolase. This is followed by a 3-dehydroquinate synthase converting the 3-deoxy-D-arabino-heptulosonate-7-phosphate into a 3-dehydroquinate which in turn is conveted to 3-dehydroshikimate through a 3-dehydroquinate dehydratase. A this point 3-dehydroshikimate can be turned into Shikimic acid through 2 different reactions involving an NADPH driven Quinate/shikimate dehydrogenase or a NADPH driven shikimate dehydrogenase 2. Shikimate can also be transported through a shikimate:H+ symporter.

Pathway: Secondary Metabolites: Shikimate Pathway (SMP0467813)